# Nitrogen cycle - Bordetella petrii
KEGG pathway bpt01310
Organism: Bordetella petrii (Prokaryotes > Bacteria > Betaproteobacteria > Bordetella)
Genes are placed on KEGG's reference pathway by orthology. The organism may not use every step.
Class: Pathway map

Denitrification, nitrate => nitrogen (module M00529, complete in this genome)
1) Nitrate => Nitrite. Nitrite + Acceptor + H2O <=> Nitrate + Reduced acceptor (R00798, EC 1.7.99.-). Catalysed by nitrate reductase / nitrite oxidoreductase, alpha subunit: narG1 (Bpet3827), narG2 (Bpet4989); nitrate reductase / nitrite oxidoreductase, beta subunit: narH1 (Bpet3826), narH2 (Bpet4990); assimilatory nitrate reductase catalytic subunit: nasA (Bpet3638); nitrate reductase gamma subunit: narI1 (Bpet3824), narI2 (Bpet4992); nitrate reductase (cytochrome): napA (Bpet4079); nitrate reductase (cytochrome), electron transfer subunit: napB (Bpet4082).
- Alternative to step 1: Nitrate => Nitrite. 2 Ferrocytochrome + Nitrate <=> 2 Ferricytochrome + Nitrite + H2O (R03071, EC 1.9.6.1). Catalysed by nitrate reductase (cytochrome): napA.
2) Nitrite => Nitric oxide. Nitric oxide + H2O + Ferricytochrome c <=> Nitrite + Ferrocytochrome c + H+ (R00783, EC 1.7.2.1). Catalysed by nitrite reductase (NO-forming) / hydroxylamine reductase: nirS (Bpet4054). Alternatively: Nitric oxide + H2O + Oxidized azurin <=> Nitrite + Reduced azurin + H+ (R00785, EC 1.7.2.1). Catalysed by nitrite reductase (NO-forming) / hydroxylamine reductase: nirS.
3) Nitric oxide => Nitrous oxide. 2 Nitric oxide + 2 Ferrocytochrome c + 2 H+ <=> Nitrous oxide + 2 Ferricytochrome c + H2O (R00294, EC 1.7.2.5). Catalysed by nitric oxide reductase subunit C: norC (Bpet4050); nitric oxide reductase subunit B: Bpet3560, norB (Bpet4049).
4) Nitrous oxide => Nitrogen. Nitrogen + 2 Ferricytochrome c + H2O <=> Nitrous oxide + 2 Ferrocytochrome c + 2 H+ (R02804, EC 1.7.2.4). Catalysed by nitrous-oxide reductase: nosZ (Bpet4339).

Dissimilatory nitrate reduction, nitrate => ammonia (module M00530, partly present)
1) Nitrate => Nitrite. Reaction R00798 (narG1, narG2, narH1, narH2, nasA, narI1, narI2, napA, napB), as in step 1 of module M00529. Alternatively: Nitrate + Hydroquinone <=> Nitrite + Quinone + H2O (R09497, EC 1.7.5.1). Catalysed by nitrate reductase / nitrite oxidoreductase, alpha subunit: narG1, narG2; nitrate reductase / nitrite oxidoreductase, beta subunit: narH1, narH2; nitrate reductase gamma subunit: narI1, narI2. Alternatively: Reaction R03071 (napA), as in the alternative to step 1 of module M00529.
2) Nitrite => Ammonia. Ammonia + 3 NAD+ + 2 H2O <=> Nitrite + 3 NADH + 3 H+ (R00787, EC 1.7.1.4). Catalysed by nitrite reductase [NAD(P)H] small subunit: nasE (Bpet3639); nitrite reductase [NAD(P)H] large subunit: nasD (Bpet3640).

Modules complete in this genome
- Denitrification, nitrate => nitrogen (M00529)
- Assimilatory nitrate reduction, nitrate => ammonia (M00531)
